Beta-alanine metabolism in Escherichia coli JB1 95
Subsystem of AGORA2 Escherichia coli JB1 95, a genome-scale metabolic model of Escherichia coli JB1 95, version 2.01. It holds 8 reactions and 18 genes.

- 4-Aminobutanal + H2O + NAD+ => 4-Aminobutanoate + 2 H+ + NADH in the cytosol. Aminobutyraldehyde Dehydrogenase (EC 1.2.1.-, 1.2.1.19, 1.2.1.3), encoded by (WP_000115944.1 or WP_000183978.1 or WP_001075711.1 or WP_000153502.1) or ECJB195_RS24545 or (WP_000799956.1 or WP_001289165.1 or ECJB195_RS13700) or ECJB195_RS24410.
- 4-Aminobutanal + H2O + NADP+ <=> 4-Aminobutanoate + 2 H+ + NADPH in the cytosol. 4-Aminobutyraldehyde:nad[c]+ oxidoreductase (EC 1.2.1.3), encoded by WP_000183978.1 or WP_000115944.1 or WP_000153502.1 or WP_001075711.1.
- L-aspartate + H+ => beta-alanine + CO2 in the cytosol. Aspartate 1-Decarboxylase (EC 4.1.1.11, 4.1.1.15), encoded by 869682.4.4789.peg.
- Anserine + H2O <=> 3-Methylhistidine + beta-alanine in the cytosol. beta-Alanyl-N(pai)-methyl-L-histidine hydrolase, encoded by WP_000444561.1.
- beta-Alanopine + H2O + NAD+ <=> beta-alanine + H+ + NADH + Pyruvate in the cytosol. N-(D-1-carboxyethyl)-beta-alanine:NAD+ oxidoreductase(beta-alanine-forming), encoded by ECJB195_RS03985 or WP_000624375.1.
- H2O + N-Acetyl-beta-alanine <=> Acetate + beta-alanine in the cytosol. N-Acetyl-beta-alanine amidohydrolase, encoded by ECJB195_RS16385 or WP_000271153.1 or WP_001324786.1.
- beta-Alanyl-CoA <=> H+ + Ammonium + acryloyl-CoA(4-) in the cytosol. beta-Alanyl-CoA cmmonia-lyase, encoded by ECJB195_RS25540 or WP_001230069.1.
- beta-Aminopropion aldehyde + H2O + NAD+ => beta-alanine + 2 H+ + NADH in the cytosol. Beta-Aminopropion Aldehyde:NAD+ Oxidoreductase, encoded by (WP_000115944.1 or WP_000183978.1 or WP_000153502.1 or WP_001075711.1) or ECJB195_RS24410.